Organism: Bos taurus
Category: Metabolite Pathway / Metabolic
Propagated by homology from SMP0038771

Description:
A triglyceride (TG, triacylglycerol, TAG, or triacylglyceride) is an ester derived from glycerol and three fatty acids. Triglycerides are the main constituents of body fat in humans and other animals, as well as vegetable fat. They are also present in the blood to enable the bidirectional transference of adipose fat and blood glucose from the liver, and are a major component of human skin oils (Wikipedia). De novo biosynthesis of triglycerides is also known as the phosphatidic acid pathway, and it is mainly associated with the liver and adipose tissue. All membrane-localized enzymes are coloured dark green in the image. First, dihydroxyacetone phosphate (or glycerone phosphate) from glycolysis is used by the cytosolic enzyme glycerol-3-phosphate dehydrogenase [NAD(+)] to synthesize sn-glycerol 3-phosphate. Second, the mitochondrial outer membrane enzyme glycerol-3-phosphate acyltransferase esterifies an acyl-group to the sn-1 position of sn-glycerol 3-phosphate to form 1-acyl-sn-glycerol 3-phosphate (lysophosphatidic acid or LPA). The next three steps are localized to the endoplasmic reticulum membrane. The enzyme 1-acyl-sn-glycerol-3-phosphate acyltransferase converts LPA into phosphatidic acid (1,2-diacyl-sn-glycerol 3-phosphate) by esterifying an acyl-group to the sn-2 position of the glycerol backbone. Next, magnesium-dependent phosphatidate phosphatase catalyzes the conversion of phosphatidic acid into diacylglycerol. Last, the enzyme diacylglycerol O-acyltransferase synthesizes triacylglycerol from diacylglycerol and a fatty acyl-CoA.

Reactions:
1. NADH + Dihydroxyacetone phosphate + Hydrogen Ion => NAD + Glycerol 3-phosphate; catalysed by Glycerol-3-phosphate dehydrogenase [NAD(+)], cytoplasmic (GPD1)
2. Anteisopentacosanoyl-CoA + Glycerol 3-phosphate => Coenzyme A + LPA(a-25:0/0:0); catalysed by Dihydroxyacetone phosphate acyltransferase (GNPAT)
3. Transport: LPA(a-25:0/0:0) [Mitochondrial Outer Membrane] => LPA(a-25:0/0:0) [Endoplasmic Reticulum Membrane]
4. LPA(a-25:0/0:0) + Lauroyl-CoA => Coenzyme A + PA(a-25:0/12:0); catalysed by 1-acyl-sn-glycerol-3-phosphate acyltransferase alpha (AGPAT1)
5. Water + PA(a-25:0/12:0) => Phosphate + DG(a-25:0/12:0/0:0); catalysed by Lipin 1 (LPIN1)
6. Stearoyl-CoA + DG(a-25:0/12:0/0:0) => Coenzyme A + TG(a-25:0/12:0/18:0); catalysed by Diacylglycerol O-acyltransferase 1 (DGAT1)

Linked pathways:
Glycolysis via Dihydroxyacetone phosphate

Proteins:
Glycerol-3-phosphate dehydrogenase [NAD(+)], cytoplasmic (GPD1, Q5EA88); Dihydroxyacetone phosphate acyltransferase (GNPAT, A4IF87); Lipin 1 (LPIN1, E1BPE8); Diacylglycerol O-acyltransferase 1 (DGAT1, Q8MK44); 1-acyl-sn-glycerol-3-phosphate acyltransferase alpha (AGPAT1, Q95JH2)

Metabolites:
Anteisopentacosanoyl-CoA; Coenzyme A; DG(a-25:0/12:0/0:0); Dihydroxyacetone phosphate; Glycerol 3-phosphate; Hydrogen Ion; LPA(a-25:0/0:0); Lauroyl-CoA; NAD; NADH; PA(a-25:0/12:0); Phosphate; Stearoyl-CoA; TG(a-25:0/12:0/18:0); Water

References:
PMID 8944226, PMID 16305752, PMID 11860120, PMID 19393038, PMID 11827942, PMID 12077321

Pathway: De Novo Triacylglycerol Biosynthesis TG(a-25:0/12:0/18:0) (SMP0110673, PW111716)